blankName (saracardoso/Metabolic_Models): Pyrimidine metabolism
Organism: Homo sapiens
73 reactions and 75 genes.

reaction | equation | compartment | EC | gene rule | PMID
MAR04030 | ADP + CTP <-> ATP + CDP | mitochondria | 2.7.4.6 | NME1-NME2 or NME3 or NME4 or NME5 or NME7 or NME6 or NME1 or NME2 | 132087
MAR04670 | ADP + dCTP -> ATP + dCDP | cytosol | 2.7.4.6 | NME1-NME2 or NME3 or NME4 or NME5 or NME7 or NME6 or NME1 or NME2 | 11768308, 2546816, 2832402 Closed in the default model.
MAR04512 | ADP + dCDP <-> ATP + dCMP | cytosol | 2.7.4.14 | CMPK1 | 10462544, 11912132
MAR04510 | dCMP + H2O -> deoxycytidine + Pi | cytosol | 3.1.3.5 | ACP3 or NT5C2 or NT5C1A or NT5C3A or NT5C or NT5E or NT5C3B or RBAK or NT5C1B or NT5M or NT5C1B-RDH14 | 11690631, 17405878, 6284244, 7999131 Closed in the default model.
MAR04513 | ATP + deoxycytidine -> ADP + dCMP + H+ | cytosol | 2.7.1.74 | DCK | 12036920, 1657002, 213049, 8399394, 9342341, 9593124
MAR04514 | deoxycytidine + H2O -> deoxyuridine + NH3 | cytosol | 3.5.4.14 | AICDA or CDA | -
MAR06623 | deoxyuridine + dGTP -> dGDP + dUMP + H+ | cytosol | 2.7.1.21 | TK1 | 11812127 Closed in the default model.
MAR04642 | dUMP + H2O -> deoxyuridine + Pi | cytosol | 3.1.3.- | NT5C or NT5M | - Closed in the default model.
MAR04644 | 5,10-methylene-THF + dUMP <-> dihydrofolate + dTMP | cytosol | 2.1.1.45 | TYMS | 15375535, 15992031, 34155, 3567221, 8621617
MAR04056 | dTMP + H2O -> Pi + thymidine | cytosol | 3.1.3.5, 3.1.3.35 | ACP3 or NT5C2 or NT5C1A or NT5C3A or NT5C or NT5E or NT5C3B or RBAK or NT5C1B or NT5M or NT5C1B-RDH14 | 14235544, 15262124, 15990964 Closed in the default model.
MAR04485 | 2-deoxy-D-ribose-1-phosphate + thymine <-> Pi + thymidine | cytosol | 2.4.2.1, 2.4.2.4 | TYMP or PNP | 15262124, 15990964
MAR04637 | ADP + dTDP <-> ATP + dTMP | cytosol | 2.7.4.12, 2.7.4.9 | DTYMK | 8845311
MAR04675 | ATP + dUDP -> ADP + dUTP | mitochondria | 2.7.4.6 | NME1-NME2 or NME3 or NME4 or NME5 or NME7 or NME6 or NME1 or NME2 | 132087 Closed in the default model.
MAR04643 | dUTP + H2O -> dUMP + H+ + PPi | mitochondria | 3.6.1.23, 3.6.1.19 | ITPA or DUT | 8631816
MAR06621 | dUTP + H2O + oxidized thioredoxin <-> thioredoxin + UTP | mitochondria | 1.17.4.1 | (RRM2B and TXN2 and RRM1 and RRM2) or (RRM2B and TXN and RRM1 and RRM2) | 6997299, 8483833
Ribonucleoside-Diphosphate Reductase | thioredoxin + UTP -> dUTP + H2O + oxidized thioredoxin | mitochondria | 1.17.4.1 | - | 6997299, 8483833 Closed in the default model.
MAR06615 | dADP + dTTP <-> dATP + dTDP | mitochondria | 2.7.4.6 | NME1-NME2 or NME3 or NME4 or NME5 or NME7 or NME6 or NME1 or NME2 | 3026468
MAR06612 | dADP + dTDP <-> dATP + dTMP | mitochondria | 2.7.4.9 | DTYMK | 8024690
MAR04484 | dTMP + H2O -> Pi + thymidine | mitochondria | 3.1.3.5, 3.1.3.35 | ACP3 or NT5C2 or NT5C1A or NT5C3A or NT5C or NT5E or NT5C3B or RBAK or NT5C1B or NT5M or NT5C1B-RDH14 | 14235544, 15262124, 15990964 Closed in the default model.
DTMP Kinase in Mitochondria | ATP + dTMP -> ADP + dTDP | mitochondria | - | DTYMK | 17403938 Closed in the default model.
MAR06616 | dADP + dTTP -> dATP + dTDP | nucleus | 2.7.4.6 | NME1-NME2 or NME3 or NME4 or NME5 or NME7 or NME6 or NME1 or NME2 | 3026468 Closed in the default model.
MAR03793 | 2-methyl-3-oxopropanoate + alanine -> D-3-amino-isobutanoate + pyruvate | mitochondria | 2.6.1.40 | AGXT2 | 5773299 Closed in the default model.
MAR03931 | H+ + NADPH + oxidized thioredoxin -> NADP+ + thioredoxin | cytosol | 1.8.1.9 | TXNRD2 or TXNRD3 or TXNRD1 | 10462449, 11060283, 15110392
MAR04008 | ADP + UDP <-> ATP + UMP | cytosol | 2.7.4.14, 2.7.4.4 | CMPK1 | 10462544, 11912132, 132087, 7581800, 8867780
MAR03970 | H2O + UMP -> Pi + uridine | cytosol | 3.1.3.5 | NT5C2 or NT5C1A or NT5C3A or NT5C or NT5E or NT5C3B or NT5C1B or NT5M or NT5C1B-RDH14 | - Closed in the default model.
MAR03969 | ITP + uridine -> H+ + IDP + UMP | cytosol | 2.7.1.48 | UCK1 or UCK2 | - Closed in the default model.
MAR04579 | Pi + uridine <-> ribose-1-phosphate + uracil | cytosol | 2.4.2.3 | UPP2 or UPP1 | 8339277
MAR04343 | PRPP + uracil -> PPi + UMP | cytosol | 2.4.2.9 | UPRT | -
MAR04345 | 5,6-Dihydrouracil + NADP+ <-> H+ + NADPH + uracil | cytosol | 1.3.1.2 | DPYD | 15450176, 8429016
MAR05299 | ATP + uridine -> ADP + H+ + UMP | cytosol | 2.7.1.48 | UCK1 or UCK2 or UCKL1 | 11306702, 9923963 Closed in the default model.
MAR05352 | dUTP + uridine -> dUDP + H+ + UMP | cytosol | 2.7.1.48 | UCK1 or UCK2 or UCKL1 | 11306702, 11494055, 64250, 9923963 Closed in the default model.
MAR04034 | 2 ATP + glutamine + H2O + HCO3- -> 2 ADP + carbamoyl-phosphate + glutamate + 2 H+ + Pi | cytosol | 6.3.5.5 | CAD | 2472341, 29209, 8089153 Closed in the default model.
MAR04050 | H+ + N-carbamoyl-L-aspartate + Pi <-> aspartate + carbamoyl-phosphate | cytosol | 2.1.3.2 | CAD | 13319326, 29209
MAR04036 | H+ + orotidine-5-phosphate -> CO2 + UMP | cytosol | 4.1.1.23 | UMPS | 856170, 8631878, 9042911 Closed in the default model.
MAR04059 | H2O + UDP -> H+ + Pi + UMP | endoplasmic reticulum | 3.6.1.5, 3.6.1.6 | ENTPD2 or ENTPD1 or ENTPD3 or CANT1 or ENTPD5 or ENTPD8 or ENTPD4 or ENTPD6 | 10858452
MAR04060 | H2O + UDP -> H+ + Pi + UMP | extracellular | 3.6.1.5, 3.6.1.6 | ENTPD2 or ENTPD1 or ENTPD3 or CANT1 or ENTPD5 or ENTPD8 or ENTPD4 or ENTPD6 | 10858452 Closed in the default model.
MAR04127 | H2O + UDP-glucose -> glucose-1-phosphate + 2 H+ + UMP | cytosol | 3.6.1.8, 3.6.1.9, 3.6.1.45 | ENPP3 or NUDT14 or ENPP1 | 11579996, 11946484, 12429023, 12846830, 1315502, 2822037, 2848456, 3001038, 4403504, 7532398, 7860751, 8001561 Closed in the default model.
MAR04177 | CMP + H2O -> cytidine + Pi | cytosol | 3.1.3.5 | ACP3 or NT5C2 or NT5C1A or NT5C3A or NT5C or NT5E or NT5C3B or RBAK or NT5C1B or NT5M or NT5C1B-RDH14 | 7479738 Closed in the default model.
MAR04182 | cytidine + GTP -> CMP + GDP + H+ | cytosol | 2.7.1.- | FAM20B or FN3KRP or NOL9 or FN3K or FGGY | -
MAR04580 | cytidine + H2O -> NH3 + uridine | cytosol | 3.5.4.5 | AICDA or CDA or APOBEC4 | 17066440, 17560270, 17640070, 17672864, 18306229 Closed in the default model.
MAR04676 | cytidine + dUTP -> CMP + dUDP + H+ | cytosol | 2.7.1.48 | UCK1 or UCK2 or UCKL1 | 11306702, 9923963 Closed in the default model.
MAR04179 | CMP + H2O -> cytidine + Pi | extracellular | 3.1.3.5 | ACP3 or NT5C2 or NT5C1A or NT5C3A or NT5C or NT5E or NT5C3B or RBAK or NT5C1B or NT5M or NT5C1B-RDH14 | 7479738
MAR04192 | CTP + H2O -> CDP + H+ + Pi | extracellular | 3.6.1.5 | ENTPD1 or ENTPD3 or ENTPD8 | 15652174, 16752921, 17095758
MAR04183 | CDP + H2O -> CMP + H+ + Pi | extracellular | 3.6.1.5 | ENTPD1 or ENTPD3 or ENTPD8 | 15652174, 16752921, 17095758 Closed in the default model.
MAR04210 | H+ + PEP + UDP -> pyruvate + UTP | cytosol | 2.7.1.40 | PKM or PKLR | 1009117, 7154942
MAR06627 | dTDP + H+ + PEP <-> dTTP + pyruvate | cytosol | 2.7.1.40 | PKM or PKLR | 8967971, 10585400
MAR06614 | dADP + dTTP -> dATP + dTDP | cytosol | 2.7.4.6 | NME1-NME2 or NME3 or NME4 or NME5 or NME7 or NME6 or NME1 or NME2 | 3026468 Closed in the default model.
MAR04635 | ADP + dTTP -> ATP + dTDP | cytosol | 2.7.4.6 | NME1-NME2 or NME3 or NME4 or NME5 or NME7 or NME6 or NME1 or NME2 | 132087 Closed in the default model.
MAR04006 | ADP + UTP -> ATP + UDP | cytosol | 2.7.4.6 | NME1-NME2 or NME3 or NME4 or NME5 or NME7 or NME6 or NME1 or NME2 | 132087 Closed in the default model.
MAR04032 | ATP + NH3 + UTP -> ADP + CTP + H+ + Pi | cytosol | 6.3.4.2 | CTPS2 or CTPS1 | 10064135, 7695960, 8365402, 932036 Closed in the default model.
MAR04028 | ADP + CTP -> ATP + CDP | cytosol | 2.7.4.6 | NME1-NME2 or NME3 or NME4 or NME5 or NME7 or NME6 or NME1 or NME2 | 132087 Closed in the default model.
MAR04194 | ATP + glutamine + H2O + UTP -> ADP + CTP + glutamate + 2 H+ + Pi | cytosol | 6.3.4.2 | CTPS2 or CTPS1 | 16820675, 932036 Closed in the default model.
MAR04211 | H2O + UTP -> H+ + PPi + UMP | extracellular | 3.6.1.19 | ITPA | 15652174, 16752921, 17095758
MAR04346 | 5,6-Dihydrouracil + H2O -> 3-ureidopropionate + H+ | cytosol | 3.5.2.2 | DPYSL2 or DPYSL3 or DPYS | 2827580 Closed in the default model.
MAR04470 | H+ + NADH + thymine -> dihydrothymine + NAD+ | cytosol | 1.3.1.2 | DPYD | 1260500, 8615641 Closed in the default model.
MAR04736 | dihydrothymine + H2O -> 3-ureidoisobutyrate + H+ | cytosol | 3.5.2.2 | DPYS | 17065093 Closed in the default model.
MAR04819 | 3-ureidoisobutyrate + H+ + H2O -> CO2 + D-3-amino-isobutanoate + NH3 | cytosol | 3.5.1.6 | UPB1 | 10542323, 3678231 Closed in the default model.
Beta-Ureidopropionase (D-3-Amino-Isobutanoate Forming) | 3-ureidoisobutyrate + 2 H+ + H2O -> CO2 + D-3-amino-isobutanoate + NH4+ | cytosol | 3.5.1.6 | UPB1 | 11508704, 5773299 Closed in the default model.
MAR04471 | H+ + NADH + thymine -> dihydrothymine + NAD+ | mitochondria | 1.3.1.2 | DPYD | 1260500, 8615641 Closed in the default model.
MAR04472 | H+ + NADPH + thymine -> dihydrothymine + NADP+ | cytosol | 1.3.1.2 | DPYD | 15450176 Closed in the default model.
MAR04577 | orotidine-5-phosphate + PPi -> orotate + PRPP | cytosol | 2.4.2.10 | UMPS | 6338005 Closed in the default model.
MAR04575 | (S)-dihydroorotate [cytosol] + ubiquinone [mitochondria] <-> orotate [cytosol] + ubiquinol [mitochondria] | several | 1.3.5.2, 1.3.1.14 | DHODH | 184741, 199900, 216313, 2540819, 3733756, 6186531, 7196415, 8925840, 9179295
MAR04608 | (S)-dihydroorotate + H2O <-> H+ + N-carbamoyl-L-aspartate | cytosol | 3.5.2.3 | CAD | 2903106, 4831620
MAR04672 | dCTP + H2O -> dUTP + NH3 | cytosol | 3.5.4.13 | - | - Closed in the default model.
MAR04673 | ADP + dUTP -> ATP + dUDP | cytosol | 2.7.4.6 | NME1-NME2 or NME3 or NME4 or NME5 or NME7 or NME6 or NME1 or NME2 | 132087 Closed in the default model.
DUTP Diphosphatase | dUTP + H2O -> dUMP + H+ + PPi | cytosol | - | - | - Closed in the default model.
MAR06622 | thioredoxin + UTP -> dUTP + H2O + oxidized thioredoxin | nucleus | 1.17.4.1 | (RRM2B and TXN2 and RRM1 and RRM2) or (RRM2B and TXN and RRM1 and RRM2) | 6997299, 8483833
MAR06624 | deoxyuridine + dGTP -> dGDP + dUMP + H+ | mitochondria | 2.7.1.21 | TK2 | 11812127
MAR08072 | 2-deoxy-D-ribose-1-phosphate + H2O -> deoxyribose + Pi | cytosol | - | - | - Closed in the default model.
MAR08637 | cytosine + H2O -> NH3 + uracil | cytosol | - | - | -
2-Deoxyguanosine 5-Triphosphate Pyrophosphohydrolase | H2O + dGTP <-> H+ + PPi + dGMP | extracellular | 3.6.1.19 | ITPA | 15652174, 16752921, 17095758
DTTP Nucleotidohydrolase | H2O + dTTP -> H+ + Pi + dTDP | extracellular | 3.6.1.39 | ENTPD1 or ENTPD3 or ENTPD8 | 1320895, 6097526, 6297538 Closed in the default model.
DTDP Diphosphohydrolase | H2O + dTDP -> H+ + Pi + dTMP | extracellular | 3.6.1.5 | ENTPD1 or ENTPD3 or ENTPD8 | 15652174, 16752921, 17095758 Closed in the default model.